Organism: Homo sapiens
Category: Metabolic

Description:
A triglyceride (TG, triacylglycerol, TAG, or triacylglyceride) is an ester derived from glycerol and three fatty acids. Triglycerides are the main constituents of body fat in humans and other animals, as well as vegetable fat. They are also present in the blood to enable the bidirectional transference of adipose fat and blood glucose from the liver, and are a major component of human skin oils. (Wikipedia) De novo biosynthesis of triglycerides is also known as the phosphatidic acid pathway, and it is mainly associated with the liver and adipose tissue. All membrane-localized enzymes are coloured dark green in the image. First, dihydroxyacetone phosphate (or glycerone phosphate) from glycolysis is used by the cytosolic enzyme glycerol-3-phosphate dehydrogenase [NAD(+)] to synthesize sn-glycerol 3-phosphate. Second, the mitochondrial outer membrane enzyme glycerol-3-phosphate acyltransferase esterifies an acyl-group to the sn-1 position of sn-glycerol 3-phosphate to form 1-acyl-sn-glycerol 3-phosphate (lysophosphatidic acid or LPA). The next three steps are localized to the endoplasmic reticulum membrane. The enzyme 1-acyl-sn-glycerol-3-phosphate acyltransferase converts LPA into phosphatidic acid (1,2-diacyl-sn-glycerol 3-phosphate) by esterifying an acyl-group to the sn-2 position of the glycerol backbone. Next, magnesium-dependent phosphatidate phosphatase catalyzes the conversion of phosphatidic acid into diacylglycerol. Last, the enzyme diacylglycerol O-acyltransferase synthesizes triacylglycerol from diacylglycerol and a fatty acyl-CoA.

Steps:
1. NADH + Dihydroxyacetone phosphate + Hydrogen Ion => NAD + Glycerol 3-phosphate; catalysed by Glycerol-3-phosphate dehydrogenase [NAD(+)], cytoplasmic (GPD1)
2. Anteisopentacosanoyl-CoA + Glycerol 3-phosphate => Coenzyme A + LPA(a-25:0/0:0); catalysed by Glycerol-3-phosphate acyltransferase 1, mitochondrial (GPAM)
3. LPA(a-25:0/0:0) + Isoheptadecanoyl-CoA => Coenzyme A + PA(a-25:0/i-17:0); catalysed by 1-acyl-sn-glycerol-3-phosphate acyltransferase alpha (AGPAT1)
4. Water + PA(a-25:0/i-17:0) => Phosphate + DG(a-25:0/i-17:0/0:0); catalysed by Phosphatidate phosphatase LPIN1 (LPIN1)
5. Anteisoheptadecanoyl-CoA + DG(a-25:0/i-17:0/0:0) => Coenzyme A + TG(a-25:0/i-17:0/a-17:0); catalysed by Diacylglycerol O-acyltransferase 1 (DGAT1)

Linked pathways:
Glycolysis via Dihydroxyacetone phosphate

Proteins:
Glycerol-3-phosphate acyltransferase 1, mitochondrial (GPAM, Q9HCL2); Glycerol-3-phosphate dehydrogenase [NAD(+)], cytoplasmic (GPD1, P21695); 1-acyl-sn-glycerol-3-phosphate acyltransferase alpha (AGPAT1, Q99943); Diacylglycerol O-acyltransferase 1 (DGAT1, O75907); Phosphatidate phosphatase LPIN1 (LPIN1, Q14693)

Metabolites:
Anteisoheptadecanoyl-CoA; Anteisopentacosanoyl-CoA; Coenzyme A; DG(a-25:0/i-17:0/0:0); Dihydroxyacetone phosphate; Glycerol 3-phosphate; Hydrogen Ion; Isoheptadecanoyl-CoA; LPA(a-25:0/0:0); NAD; NADH; PA(a-25:0/i-17:0); Phosphate; TG(a-25:0/i-17:0/a-17:0); Water

References:
PMID 18238778, PMID 21873652, PMID 16214399, PMID 8944226, PMID 24549054, PMID 7772607, PMID 14702039, PMID 17974005

Pathway: De Novo Triacylglycerol Biosynthesis TG(a-25:0/i-17:0/a-17:0) (SMP0039418, PW040322)